One subsystem of KBase model GCF_000014125.1, a genome-scale metabolic model of Clostridium novyi NT: 5 reactions and 5 genes.
The model file names no subsystems; reactions are grouped by the subsystem or pathway that their identifiers have in BiGG, VMH, KEGG or MetaCyc, so a group may be only a fragment of its pathway.

1. Isocitrate:NAD+ oxidoreductase (decarboxylating), EC 1.1.1.286, 1.1.1.41
   NAD + Isocitrate -> NADH + CO2 + 2-Oxoglutarate  (cytosol)
   Genes: NT01CX_RS08375
   KEGG R00709

2. (S)-malate hydro-lyase (fumarate-forming), EC 4.2.1.2
   L-Malate <-> H2O + Fumarate  (cytosol)
   Genes: NT01CX_RS05840 and NT01CX_RS05845
   KEGG R01082

3. isocitrate hydro-lyase (cis-aconitate-forming), EC 4.2.1.3
   Isocitrate <-> H2O + cis-Aconitate  (cytosol)
   Genes: NT01CX_RS08380
   KEGG R01900

4. citrate hydro-lyase (cis-aconitate-forming), EC 4.2.1.3, 4.2.1.4
   Citrate <-> H2O + cis-Aconitate  (cytosol)
   Genes: NT01CX_RS08380
   KEGG R01325

5. acetyl-CoA:oxaloacetate C-acetyltransferase (thioester-hydrolysing), EC 2.3.3.1, 2.3.3.16, 2.3.3.3
   H2O + Acetyl-CoA + Oxaloacetate -> CoA + H+ + Citrate  (cytosol)
   Genes: NT01CX_RS08845
   KEGG R00351

Genes: NT01CX_RS08375, NT01CX_RS05840, NT01CX_RS05845, NT01CX_RS08380, NT01CX_RS08845

Subsystem: Citrate cycle (TCA cycle)